AGORA2 Campylobacter jejuni subsp jejuni IA3902: Valine, leucine, and isoleucine metabolism
Organism: Campylobacter jejuni subsp jejuni IA3902
23 reactions and 15 genes.

1. dihydroxy-acid dehydratase (2,3-dihydroxy-3-methylbutanoate), EC 4.2.1.9
   (R)-2,3-Dihydroxy-3-methylbutanoate => 3-methyl-2-oxobutanoate + Water  (cytosol)
   Genes: 567106.3.13.peg

2. 3-methyl-2-oxobutanoate synthase, EC 2.3.3.13, 4.1.3.12
   3-Carboxy-3-hydroxy-4-methylpentanoate + Coenzyme A + proton <=> 3-methyl-2-oxobutanoate + Acetyl-CoA + Water  (cytosol)
   Genes: 567106.3.1681.peg

3. Valine Transaminase, EC 2.6.1.42, 2.6.1.6
   2-Oxoglutarate + L-valine <=> 3-methyl-2-oxobutanoate + L-glutamate  (cytosol)
   Genes: 567106.3.266_18.peg

4. Isoleucine Transaminase, EC 2.6.1.42
   2-Oxoglutarate + L-isoleucine <=> 3-methyl-2-oxopentanoate + L-glutamate  (cytosol)
   Genes: 567106.3.266_18.peg

5. 2-oxoisovalerate dehydrogenase (acylating; 3-methyl-2-oxopentanoate), EC 1.2.1.25
   3-methyl-2-oxopentanoate + Coenzyme A + Nicotinamide adenine dinucleotide => 2-methylbutanoyl-CoA(4-) + Carbon dioxide + Nicotinamide adenine dinucleotide - reduced  (cytosol)

6. Leucine Transaminase, EC 2.6.1.42, 2.6.1.6, 2.6.1.67
   2-Oxoglutarate + L-leucine <=> 4-methyl-2-oxopentanoate + L-glutamate  (cytosol)
   Genes: 567106.3.266_18.peg

7. 2-oxoisovalerate dehydrogenase (acylating; 4-methyl-2-oxopentaoate), EC 1.2.1.25
   4-methyl-2-oxopentanoate + Coenzyme A + Nicotinamide adenine dinucleotide <=> Carbon dioxide + Isovaleryl-CoA + Nicotinamide adenine dinucleotide - reduced  (cytosol)

8. (2R,3S)-3-methylmalate:NAD+ oxidoreductase
   D-erythro-3-Methylmalate + Nicotinamide adenine dinucleotide => 2-Oxobutanoate + Carbon dioxide + Nicotinamide adenine dinucleotide - reduced  (cytosol)
   Genes: 567106.3.1680.peg

9. (S)-2-Aceto-2-hydroxybutanoate pyruvate-lyase (carboxylating), EC 2.2.1.6
   2-Oxobutanoate + Hydroxy ethyl Thiamin diphosphate <=> (S)-2-Aceto-2-hydroxybutanoate + Thiamine diphosphate  (cytosol)
   Genes: 567106.3.570_6.peg or 567106.3.571_7.peg

10. (S)-2-Aceto-2-hydroxybutanoate isomerase, EC 1.1.1.86, 5.4.99.3
   (S)-2-Aceto-2-hydroxybutanoate <=> (R)-3-Hydroxy-3-methyl-2-oxopentanoate  (cytosol)
   Genes: (CJSA_RS03160 or WP_002858483.1) or (CJSA_RS03160 or WP_002858483.1)

11. (R)-2,3-Dihydroxy-3-methylpentanoate:NADP+ oxidoreductase, EC 1.1.1.86
   (R)-2,3-Dihydroxy-3-methylpentanoate + Nicotinamide adenine dinucleotide phosphate <=> (R)-3-Hydroxy-3-methyl-2-oxopentanoate + proton + Nicotinamide adenine dinucleotide phosphate - reduced  (cytosol)
   Genes: (CJSA_RS03160 or WP_002858483.1) or (WP_002858483.1 or CJSA_RS03160)

12. ketol-acid reductoisomerase (2-Acetolactate), EC 1.1.1.86
   (S)-2-Aceto-2-hydroxybutanoate + proton + Nicotinamide adenine dinucleotide phosphate - reduced <=> (R)-2,3-Dihydroxy-3-methylpentanoate + Nicotinamide adenine dinucleotide phosphate  (cytosol)
   Genes: 567106.3.627.peg

13. Dihydroxy-acid dehydratase (2,3-dihydroxy-3-methylpentanoate), EC 4.2.1.9
   (R)-2,3-Dihydroxy-3-methylpentanoate => 3-methyl-2-oxopentanoate + Water  (cytosol)
   Genes: 567106.3.13.peg

14. pyruvatethiamin diphosphate acetaldehydetransferase, EC 2.2.1.6
   proton + Pyruvate + Thiamine diphosphate => Carbon dioxide + Hydroxy ethyl Thiamin diphosphate  (cytosol)
   Genes: (CJSA_RS02880 and (CJSA_RS02885 or WP_002852211.1)) or WP_002852093.1

15. 2-Acetolactate pyruvate-lyase (carboxylating), EC 2.2.1.6
   (S)-2-Acetolactate + Thiamine diphosphate <=> Hydroxy ethyl Thiamin diphosphate + Pyruvate  (cytosol)
   Genes: 567106.3.570_6.peg or 567106.3.571_7.peg

16. acetolactate synthase, EC 2.2.1.6
   proton + 2 Pyruvate => (S)-2-Acetolactate + Carbon dioxide  (cytosol)
   Genes: WP_002852093.1

17. (S)-2-Acetolactate isomerase, EC 5.4.99.3, 1.1.1.86
   (S)-2-Acetolactate <=> 2-Oxo-3-hydroxyisovalerate  (cytosol)
   Genes: 567106.3.627.peg

18. ketol-acid reductoisomerase (2,3-dihydroxy-3-methylbutanoate), EC 1.1.1.86
   (R)-2,3-Dihydroxy-3-methylbutanoate + Nicotinamide adenine dinucleotide phosphate <=> 2-Oxo-3-hydroxyisovalerate + proton + Nicotinamide adenine dinucleotide phosphate - reduced  (cytosol)
   Genes: 567106.3.627.peg

19. ketol-acid reductoisomerase (2,3-dihydroxy-3-methylbutanoate), EC 1.1.1.86
   (R)-2,3-Dihydroxy-3-methylbutanoate + Nicotinamide adenine dinucleotide phosphate <=> (S)-2-Acetolactate + proton + Nicotinamide adenine dinucleotide phosphate - reduced  (cytosol)
   Genes: 567106.3.627.peg

20. 3-isopropylmalate dehydrogenase (EC 1.1.1.85)
   3-Carboxy-2-hydroxy-4-methylpentanoate + Nicotinamide adenine dinucleotide <=> 3-Carboxy-4-methyl-2-oxopentanoate + proton + Nicotinamide adenine dinucleotide - reduced  (cytosol)
   Genes: 567106.3.1680.peg

21. 2-Oxo-4-methyl-3-carboxypentanoate decarboxylation, EC 1.1.1.85
   3-Carboxy-4-methyl-2-oxopentanoate + proton => 4-methyl-2-oxopentanoate + Carbon dioxide  (cytosol)

22. 3-isopropylmalate dehydratase, EC 4.2.1.33
   3-Carboxy-2-hydroxy-4-methylpentanoate <=> 2-Isopropylmaleate + Water  (cytosol)
   Genes: 567106.3.1678_16.peg or 567106.3.1679_15.peg

23. 2-isopropylmalate hydratase, EC 4.2.1.33
   2-Isopropylmaleate + Water <=> 3-Carboxy-3-hydroxy-4-methylpentanoate  (cytosol)
   Genes: 567106.3.1678_16.peg or 567106.3.1679_15.peg

Genes: CJSA_RS03160, WP_002858483.1, 567106.3.1681.peg, 567106.3.570_6.peg, 567106.3.571_7.peg, WP_002852093.1, CJSA_RS02880, CJSA_RS02885, WP_002852211.1, 567106.3.627.peg, 567106.3.13.peg, 567106.3.266_18.peg, 567106.3.1680.peg, 567106.3.1678_16.peg, 567106.3.1679_15.peg